2576376.3 (emmamglass/PATHGENN): Peptidoglycan biosynthesis
Organism: Streptococcus sp. 1643
7 reactions and 8 genes.
The model file names no subsystems; reactions are grouped by the subsystem or pathway that their identifiers have in BiGG, VMH, KEGG or MetaCyc, so a group may be only a fragment of its pathway.
Identifiers like stv:V470_02995 are KEGG genes, often of other species, which seem to stand in for this genome's matching genes.

1. Udp-N-Acetylmuramoyl-L-Alanyl-D-Glutamate:L-Lysine Gamma-Ligase (Adp-Forming) (rxn02009_c), EC 6.3.2.7
   UDP-N-acetylmuramoyl-L-alanyl-D-glutamate + ATP + L-Lysine -> UDP-N-acetylmuramoyl-L-alanyl-D-glutamyl-L-lysine + ADP + Phosphate + H+  (cytosol)
   Genes: stv:V470_02995

2. Udp-N-Acetylmuramoyl-L-Alanyl-D-Glutamyl-L-Lysine:Alanyl-D-Alanine Ligase (Adp-Forming) (rxn03140_c), EC 6.3.2.10
   ATP + Ala-Ala + UDP-N-acetylmuramoyl-L-alanyl-D-glutamyl-L-lysine <-> UDP-N-acetylmuramoyl-L-alanyl-D-glutamyl-L-lysyl-D-alanyl-D-alanine + ADP + Phosphate + H+  (cytosol)
   Genes: stv:V470_02590 or slac:SKTS_14590 or halk:CUU95_12670

3. Undecaprenyl-diphosphate phosphohydrolase (rxn03901_c), EC 3.6.1.27
   Bactoprenyl diphosphate + H2O -> Phosphate + 2 H+ + Undecaprenylphosphate  (cytosol)
   Genes: sor:SOR_0280 or stv:V470_08225

4. Udpmurac(Oyl-L-Ala-D-Gamma-Glu-L-Lys-D-Ala-D-Ala):Undecaprenyl-Phosphate Phospho-N-Acetylmuramoyl-Pentapeptide-Transferase (rxn03903_c), EC 2.7.8.13
   Undecaprenylphosphate + UDPMurAc(oyl-L-Ala-D-gamma-Glu-L-Lys-D-Ala-D-Ala) <-> MurAc(oyl-L-Ala-D-gamma-Glu-L-Lys-D-Ala-D-Ala)-diphospho- undecaprenol + UMP  (cytosol)
   Genes: stv:V470_01505

5. Udp-N-Acetylmuramoyl-L-Alanyl-Gamma-D-Glutamyl-Meso-2,6-Diaminopimeloyl-D-Alanyl-D-Alanine:Undecaprenyl-Phosphate Phospho-N-Acetylmuramoyl-Pentapeptide-Transferase (rxn03904_c), EC 2.7.8.13
   UDP-N-acetylmuramoyl-L-alanyl-D-glutamyl-6-carboxy-L-lysyl-D-alanyl- D-alanine + Undecaprenylphosphate <-> Undecaprenyl-diphospho-N-acetylmuramoyl-L-alanyl-D-glutamyl-meso-2-6-diaminopimeloyl-D-alanyl-D-alanine + UMP  (cytosol)
   Genes: stv:V470_01505

6. Udp-N-Acetyl-D-Glucosamine:Undecaprenyl-Diphospho-N-Acetylmuramoyl-L-Alanyl-Gamma-D-Glutamyl-Meso-2,6-Diaminopimeloyl-D-Alanyl-D-Alanine 4-Beta-N-Acetylglucosaminlytransferase (rxn03408_c), EC 2.4.1.227
   Undecaprenyl-diphospho-N-acetylmuramoyl-L-alanyl-D-glutamyl-meso-2-6-diaminopimeloyl-D-alanyl-D-alanine + UDP-N-acetylglucosamine <-> Undecaprenyl-diphospho-N-acetylmuramoyl--N-acetylglucosamine-L-ala-D-glu-meso-2-6-diaminopimeloyl-D-ala-D-ala + UDP  (cytosol)
   Genes: stv:V470_06875

7. Udp-N-Acetyl-D-Glucosamine:N-Acetyl-Alpha-D-Muramyl(Oyl-L-Ala-Gamma-D-Glu-L-Lys-D-Ala-D-Ala)-Diphosphoundecaprenol 4-Beta-N-Acetylglucosaminlytransferase (rxn03933_c), EC 2.4.1.227
   UDP-N-acetylglucosamine + MurAc(oyl-L-Ala-D-gamma-Glu-L-Lys-D-Ala-D-Ala)-diphospho- undecaprenol <-> Undecaprenyl-diphospho-N-acetylmuramoyl-(N-acetylglucosamine)-L-alanyl-gamma-D-glutamyl-L-lysyl-D-alanyl-D-alanine + UDP  (cytosol)
   Genes: stv:V470_06875

Genes: stv:V470_01505, stv:V470_06875, stv:V470_02995, stv:V470_02590, slac:SKTS_14590, halk:CUU95_12670, sor:SOR_0280, stv:V470_08225